Path2Models BMID000000140889: Butanoate metabolism
Organism: Bacillus tusciae (strain DSM 2912 / NBRC 15312 / T2)
21 reactions and 42 genes.
The model assigns no subsystems; reactions are grouped by the KEGG pathway of their KEGG reaction, so a group may be only a fragment of its pathway. Arrows are two-way because the pipeline did not curate directions.

1. (S)-3-Hydroxybutanoyl-CoA hydro-lyase, EC 4.2.1.-, 4.2.1.116, 4.2.1.17, 4.2.1.55
   H2O + crotonoyl-CoA(4-) <=> (S)-3-hydroxybutanoyl-CoA(4-)  (intracellular)
   Genes: Btus_2339

2. (S)-3-Hydroxybutanoyl-CoA:NAD+ oxidoreductase, EC 1.1.1.157, 1.1.1.211, 1.1.1.35
   H(+) + NADH(2-) + acetoacetyl-CoA(4-) <=> (S)-3-hydroxybutanoyl-CoA(4-) + NAD(+)  (intracellular)
   Genes: Btus_1056 or Btus_1244 or Btus_2561 or Btus_3276

3. (S)-3-Hydroxybutanoyl-CoA:NADP+ oxidoreductase, EC 1.1.1.157, 1.1.1.35
   H(+) + acetoacetyl-CoA(4-) + NADPH <=> (S)-3-hydroxybutanoyl-CoA(4-) + NADP(+)  (intracellular)
   Genes: Btus_1244 or Btus_2561 or Btus_3276 or Btus_1056

4. Succinate-semialdehyde:NADP+ oxidoreductase, EC 1.2.1.16, 1.2.1.79
   2 H(+) + succinate(2-) + NADPH <=> 4-oxobutanoate + H2O + NADP(+)  (intracellular)
   Genes: Btus_0370

5. (R)-3-Hydroxybutanoyl-CoA:NADP+ oxidoreductase, EC 1.1.1.36
   H(+) + acetoacetyl-CoA(4-) + NADPH <=> (R)-3-hydroxybutanoyl-CoA(4-) + NADP(+)  (intracellular)
   Genes: Btus_1590

6. R04254, EC 2.3.1.-
   CoA + poly(3-hydroxybutyrate) <=> (R)-3-hydroxybutanoyl-CoA(4-)  (intracellular)
   Genes: Btus_1591

7. Succinate-semialdehyde:NAD+ oxidoreductase, EC 1.2.1.16, 1.2.1.24
   2 H(+) + NADH(2-) + succinate(2-) <=> 4-oxobutanoate + H2O + NAD(+)  (intracellular)
   Genes: Btus_0370

8. butanal:NAD+ oxidoreductase (CoA-acylating), EC 1.2.1.10, 1.2.1.57
   H(+) + NADH(2-) + butanoyl-CoA <=> butanal + CoA + NAD(+)  (intracellular)
   Genes: Btus_0968

9. (R)-Malate:NAD+ oxidoreductase (decarboxylating), EC 1.1.1.83
   (R)-malate(2-) + NAD(+) <=> NADH(2-) + CO(2) + pyruvate  (intracellular)
   Genes: Btus_3059

10. pyruvate:pyruvate acetaldehydetransferase (decarboxylating), EC 2.2.1.6, 4.1.3.18
   H(+) + 2 pyruvate <=> CO(2) + 2-acetyllactate  (intracellular)
   Genes: Btus_0283 or Btus_0945 or Btus_0946 or Btus_2445

11. pyruvate:ferredoxin 2-oxidoreductase (CoA-acetylating), EC 1.2.7.-, 1.2.7.1
   H(+) + CO(2) + reduced ferredoxin + acetyl-CoA(4-) <=> CoA + oxidized ferredoxin + pyruvate  (intracellular)
   Genes: Btus_0310 or Btus_0311 or Btus_0312 or Btus_0313 or Btus_0615 or Btus_0616 or Btus_0617 or Btus_1583 or Btus_1584 or Btus_2387 or Btus_2388 or Btus_2389

12. 4-aminobutyrate transaminase (pyruvate dependent), EC 2.6.1.-, 2.6.1.96
   4-oxobutanoate + L-alanine zwitterion <=> 4-aminobutanoate + pyruvate  (intracellular)
   Genes: Btus_0369

13. 4-aminobutanoate:2-oxoglutarate aminotransferase, EC 2.6.1.19
   4-oxobutanoate + L-glutamate <=> 4-aminobutanoate + 2-oxoglutarate  (intracellular)
   Genes: Btus_0369

14. Acetyl-CoA:formate C-acetyltransferase, EC 1.97.1.4, 2.3.1.54
   CoA + pyruvate <=> acetyl-CoA(4-) + formate  (intracellular)
   Genes: Btus_0310 or Btus_0311 or Btus_0312 or Btus_0313 or Btus_0615 or Btus_0616 or Btus_0617 or Btus_1583 or Btus_1584 or Btus_2387 or Btus_2388 or Btus_2389

15. Acetyl-CoA:acetyl-CoA C-acetyltransferase, EC 2.3.1.16, 2.3.1.9
   CoA + acetoacetyl-CoA(4-) <=> 2 acetyl-CoA(4-)  (intracellular)
   Genes: Btus_3242 or Btus_3277

16. (S)-3-hydroxy-3-methylglutaryl-CoA acetoacetate-lyase (acetyl-CoA-forming), EC 4.1.3.4
   acetoacetate + acetyl-CoA(4-) <=> (3S)-3-hydroxy-3-methylglutaryl-CoA(5-)  (intracellular)
   Genes: Btus_1269 or Btus_1869 or Btus_2163

17. Butanoyl-CoA:(acceptor) 2,3-oxidoreductase, EC 1.3.1.44, 1.3.8.1, 1.3.99.2
   H(+) + NADH(2-) + crotonoyl-CoA(4-) <=> butanoyl-CoA + NAD(+)  (intracellular)
   Genes: Btus_1268 or Btus_1288 or Btus_1727 or Btus_2452

18. Butanoyl-CoA:oxygen 2-oxidoreductase, EC 1.3.3.6, 1.3.8.1, 1.3.8.7, 1.3.99.-, 1.3.99.2, 1.3.99.3
   H(+) + crotonoyl-CoA(4-) + FADH2 <=> H(+) + butanoyl-CoA + FAD  (intracellular)
   Genes: Btus_1268 or Btus_1288 or Btus_1727 or Btus_2452

19. Acetoacetate:CoA ligase (AMP-forming), EC 6.2.1.16
   diphosphate(3-) + acetoacetyl-CoA(4-) + AMP <=> CoA + acetoacetate + ATP  (intracellular)
   Genes: Btus_1007 or Btus_1122

20. Succinate:ubiquinone oxidoreductase, EC 1.3.5.1
   succinate(2-) + Ubiquinone <=> Ubiquinol + fumarate(2-)  (intracellular)
   Genes: Btus_0635 or Btus_0636 or Btus_0637

21. Maleate cis-trans-isomerase, EC 5.2.1.1
   fumarate(2-) <=> maleate(2-)  (intracellular)
   Genes: Btus_2321